One subsystem of iUMNK88_1353 (pascalaldo/bigg_models_data), a genome-scale metabolic model of an organism or community that the file does not name: 47 reactions and 24 genes.

1. 1,4-alpha-D-glucan transport via diffusion (extracellular to periplasm) irreversible, EC 2.4.1.161
   1,4-alpha-D-glucan [extracellular space] => 1,4-alpha-D-glucan [periplasm]
   Genes: UMNK88_4890

2. N-acetylneuraminate transport via diffusion (extracellular to periplasm)
   N-Acetylneuraminate [extracellular space] <=> N-Acetylneuraminate [periplasm]
   Genes: UMNK88_1082 or UMNK88_2764

3. adenosine transport via diffusion (extracellular to periplasm)
   Adenosine [extracellular space] <=> Adenosine [periplasm]
   Genes: UMNK88_461

4. aerobactin secretion (to extracellular)
   aerobactin minus Fe3 [periplasm] + H+ [periplasm] => H+ [cytosol] + aerobactin minus Fe3 [extracellular space]

5. aerobactin transport via ton system (extracellular)
   H+ [periplasm] + Aerobactin [extracellular space] => Aerobactin [periplasm] + H+ [cytosol]

6. Chloramphenicol transport via TolC system
   H+ [periplasm] + Chloramphenicol [periplasm] => H+ [cytosol] + Chloramphenicol [extracellular space]
   Genes: UMNK88_516 and UMNK88_3064 and UMNK88_3788

7. Coprogen transport via ton system (extracellular)
   H+ [periplasm] + coprogen [extracellular space] => coprogen [periplasm] + H+ [cytosol]
   Genes: UMNK88_1372 and (UMNK88_1582 and UMNK88_3760 and UMNK88_3761)

8. copper transport out via proton antiport
   H+ [extracellular space] + Cu+ [cytosol] => Cu+ [extracellular space] + H+ [cytosol]
   Genes: UMNK88_601 and UMNK88_602 and UMNK88_603 and UMNK88_604

9. deoxyadenosine transport via diffusion (extracellular to periplasm)
   Deoxyadenosine [extracellular space] <=> Deoxyadenosine [periplasm]
   Genes: UMNK88_461

10. deoxycytidine transport via diffusion (extracellular to periplasm)
   Deoxycytidine [extracellular space] <=> Deoxycytidine [periplasm]
   Genes: UMNK88_461

11. Fatty acid (dodecanoate) transport via facilitated irreversible diffusion (extracellular to periplasm)
   Dodecanoate (n-C12:0) [extracellular space] => Dodecanoate (n-C12:0) [periplasm]
   Genes: UMNK88_2896

12. Doxorubicin transport via TolC system
   H+ [periplasm] + doxorubicin [periplasm] => doxorubicin [extracellular space] + H+ [cytosol]
   Genes: UMNK88_516 and UMNK88_3064 and UMNK88_3788

13. deoxyuridine transport via diffusion (extracellular to periplasm)
   Deoxyuridine [extracellular space] <=> Deoxyuridine [periplasm]
   Genes: UMNK88_461

14. ferric-dicitrate transport via ton system (extracellular)
   H+ [periplasm] + Fe(III)dicitrate [extracellular space] => Fe(III)dicitrate [periplasm] + H+ [cytosol]
   Genes: UMNK88_5230 and (UMNK88_1582 and UMNK88_3760 and UMNK88_3761)

15. ferric 2,3-dihydroxybenzoylserine transport via ton system (extracellular)
   H+ [periplasm] + ferric 2,3-dihydroxybenzoylserine [extracellular space] => ferric 2,3-dihydroxybenzoylserine [periplasm] + H+ [cytosol]
   Genes: (UMNK88_845 and (UMNK88_1582 and UMNK88_3760 and UMNK88_3761)) or (UMNK88_2700 and (UMNK88_1582 and UMNK88_3760 and UMNK88_3761))

16. Fe(III)hydroxamine transport via ton system (extracellular)
   H+ [periplasm] + Fe(III)hydroxamate [extracellular space] => H+ [cytosol] + Fe(III)hydroxamate [periplasm]
   Genes: UMNK88_154 and (UMNK88_1582 and UMNK88_3760 and UMNK88_3761)

17. ferrichrome transport via ton system (extracellular)
   Ferrichrome [extracellular space] + H+ [periplasm] => Ferrichrome [periplasm] + H+ [cytosol]
   Genes: UMNK88_154 and (UMNK88_1582 and UMNK88_3760 and UMNK88_3761)

18. Fe-enterobactin transport via ton system (extracellular)
   Fe-enterobactin [extracellular space] + H+ [periplasm] => Fe-enterobactin [periplasm] + H+ [cytosol]
   Genes: UMNK88_614 and (UMNK88_1582 and UMNK88_3760 and UMNK88_3761)

19. ferroxamine transport via ton system (extracellular)
   H+ [periplasm] + ferroxamine [extracellular space] => ferroxamine [periplasm] + H+ [cytosol]
   Genes: UMNK88_154 and (UMNK88_1582 and UMNK88_3760 and UMNK88_3761)

20. Fusidic acid transport via TolC system
   H+ [periplasm] + fusidic acid [periplasm] => fusidic acid [extracellular space] + H+ [cytosol]
   Genes: UMNK88_516 and UMNK88_3064 and UMNK88_3788

21. D-glucose transport via diffusion (extracellular to periplasm) irreversible
   D-Glucose [extracellular space] => D-Glucose [periplasm]
   Genes: UMNK88_4890

22. Guanine transport via diffusion (extracellular to periplasm)
   Guanine [extracellular space] <=> Guanine [periplasm]
   Genes: UMNK88_461

23. Hexadecanoate transport via facilitated irreversible diffusion (extracellular to periplasm)
   Hexadecanoate (n-C16:0) [extracellular space] => Hexadecanoate (n-C16:0) [periplasm]
   Genes: UMNK88_2896

24. Hexadecenoate transport via facilitated irreversible diffusion (extracellular to periplasm)
   Hexadecenoate (n-C16:1) [extracellular space] => Hexadecenoate (n-C16:1) [periplasm]
   Genes: UMNK88_2896

25. inosine transport via diffusion (extracellular to periplasm)
   Inosine [extracellular space] <=> Inosine [periplasm]
   Genes: UMNK88_461

26. maltohexaose transport via diffusion (extracellular to periplasm) irreversible
   Maltohexaose [extracellular space] => Maltohexaose [periplasm]
   Genes: UMNK88_4890

27. maltopentaoseMaltotriose transport via diffusion (extracellular to periplasm) irreversible
   Maltopentaose [extracellular space] => Maltopentaose [periplasm]
   Genes: UMNK88_4890

28. Maltotriose transport via diffusion (extracellular to periplasm) irreversible
   Maltotriose [extracellular space] => Maltotriose [periplasm]
   Genes: UMNK88_4890

29. maltotetraoseMaltotriose transport via diffusion (extracellular to periplasm) irreversible
   Maltotetraose [extracellular space] => Maltotetraose [periplasm]
   Genes: UMNK88_4890

30. maltoseMaltotriose transport via diffusion (extracellular to periplasm) irreversible
   Maltose [extracellular space] => Maltose [periplasm]
   Genes: UMNK88_4890

31. Minocycline transport via TolC system
   H+ [periplasm] + minocycline [periplasm] => minocycline [extracellular space] + H+ [cytosol]
   Genes: UMNK88_516 and UMNK88_3064 and UMNK88_3788

32. myo-inositol phosphate transport via diffusion (extracellular to periplasm)
   myo-Inositol hexakisphosphate [extracellular space] => myo-Inositol hexakisphosphate [periplasm]

33. Octadecanoate transport via facilitated irreversible diffusion (extracellular to periplasm)
   octadecanoate (n-C18:0) [extracellular space] => octadecanoate (n-C18:0) [periplasm]
   Genes: UMNK88_2896

34. Octadecenoate (n-C18:1) transport via facilitated irreversible diffusion (extracellular to periplasm)
   octadecenoate (n-C18:1) [extracellular space] => octadecenoate (n-C18:1) [periplasm]
   Genes: UMNK88_2896

35. protoheme transport irreversible out via diffusion (periplasm to extracellular)
   Protoheme [periplasm] => Protoheme [extracellular space]

36. Tetradecanoate transport via facilitated irreversible diffusion (extracellular to periplasm)
   tetradecanoate (n-C14:0) [extracellular space] => tetradecanoate (n-C14:0) [periplasm]
   Genes: UMNK88_2896

37. Tetradecenoate transport via facilitated irreversible diffusion (extracellular to periplasm)
   tetradecenoate (n-C14:1) [extracellular space] => tetradecenoate (n-C14:1) [periplasm]
   Genes: UMNK88_2896

38. Tetracycline transport via TolC system
   H+ [periplasm] + tetracycline [periplasm] => tetracycline [extracellular space] + H+ [cytosol]
   Genes: UMNK88_516 and UMNK88_3064 and UMNK88_3788

39. uridine transport via diffusion (extracellular to periplasm)
   Uridine [extracellular space] <=> Uridine [periplasm]
   Genes: UMNK88_461

40. Adenosylcobalimin transport via ton system (extermal)
   H+ [periplasm] + Adenosylcobalamin [extracellular space] => H+ [cytosol] + Adenosylcobalamin [periplasm]
   Genes: UMNK88_4804 and UMNK88_3761 and UMNK88_1582 and UMNK88_3760

41. Cob(1)alamin transport via ton system (extermal)
   Cob(I)alamin [extracellular space] + H+ [periplasm] => Cob(I)alamin [periplasm] + H+ [cytosol]
   Genes: UMNK88_4804 and UMNK88_3761 and UMNK88_1582 and UMNK88_3760

42. Cobinamide transport via ton system (extermal)
   H+ [periplasm] + Cobinamide [extracellular space] => Cobinamide [periplasm] + H+ [cytosol]
   Genes: UMNK88_4804 and UMNK88_3761 and UMNK88_1582 and UMNK88_3760

43. 4-hydroxyphenylacetate transport via diffusion (extracellular to periplasm)
   4-Hydroxyphenylacetate [extracellular space] <=> 4-Hydroxyphenylacetate [periplasm]
   Genes: UMNK88_275 or UMNK88_1082 or UMNK88_1782 or UMNK88_2764

44. Novobiocin transport via diffusion (extracellular to periplasm)
   novobiocin [extracellular space] <=> novobiocin [periplasm]
   Genes: none (spontaneous)

45. Novobiocin transport via TolC system
   H+ [periplasm] + novobiocin [periplasm] => H+ [cytosol] + novobiocin [extracellular space]
   Genes: UMNK88_516 and UMNK88_3064 and UMNK88_3788

46. Rifampin transport via diffusion (extracellular to periplasm)
   rifampin [extracellular space] <=> rifampin [periplasm]
   Genes: none (spontaneous)

47. Rifampin transport via TolC system
   H+ [periplasm] + rifampin [periplasm] => rifampin [extracellular space] + H+ [cytosol]
   Genes: UMNK88_516 and UMNK88_3064 and UMNK88_3788

Subsystem: Transport, Outer Membrane